Clostridium difficile 630 (csbl/Jenior_CdifficileGENRE_2021): Reactions with no subsystem
Organism: Clostridioides difficile 630
42 reactions and 17 genes.

1. NAD kinase (dTTP) (rxn10060_c), EC 2.7.1.23
   NADP + H+ + dTDP => NAD + TTP  (cytosol)
   Genes: 272563.8.peg.1101

2. DNA replication (dna_rxn)
   H2O + 2 ATP + 0.5 dATP + 0.308 dGTP + 0.176 dCTP + 0.454 TTP => 2 ADP + 2 Phosphate + PPi + DNA replication  (cytosol)

3. Biomass Reaction (biomass)
   0.2 Cell Wall polymer + 0.2 Cofactor Pool + 20 H2O + 20 ATP + 0.05 Lipid + 0.4 Protein biosynthesis + 0.05 DNA replication + 0.15 RNA transcription => 20 ADP + 20 Phosphate + Biomass  (cytosol)

4. ADP:D-fructose-6-phosphate 1-phosphotransferase (rxn04043_c), EC 2.7.1.146
   ADP + D-fructose-6-phosphate <=> AMP + 2 H+ + D-fructose-1,6-bisphosphate  (cytosol)
   Genes: 272563.8.peg.320

5. CDP-diacylglycerol synthetase (n-C16:0) (rxn08309_c), EC 2.7.7.41
   CTP + 1,2-dihexadecanoyl-sn-glycerol 3-phosphate <=> PPi + H+ + CDP-1,2-dihexadecanoylglycerol  (cytosol)
   Genes: 272563.8.peg.2247

6. Phosphatidylglycerol synthase (n-C16:0) (rxn09111_c), EC 2.7.8.5
   Glycerol-3-phosphate + CDP-1,2-dihexadecanoylglycerol <=> CMP + Phosphatidylglycerophosphate dihexadecanoyl  (cytosol)
   Genes: 272563.8.peg.1394

7. Lipid composition (lipid_rxn)
   0.005 Phosphatidylglycerol dioctadecanoyl + 0.005 Phosphatidylglycerophosphate ditetradecanoyl + 0.005 Phosphatidylglycerophosphate dihexadecanoyl + 0.005 Diglucosyl-1,2 dipalmitoylglycerol + 0.005 Diglucosyl-1,2 dimyristoylglycerol + 0.005 Monoglucosyl-1,2 dipalmitoylglycerol + 0.005 Monoglucosyl-1,2 dimyristoylglycerol => Lipid  (cytosol)

8. CDP-diacylglycerol synthetase (n-C14:0) (rxn08307_c), EC 2.7.7.41
   CTP + 1,2-ditetradecanoyl-sn-glycerol 3-phosphate <=> PPi + H+ + CDP-1,2-ditetradecanoylglycerol  (cytosol)
   Genes: 272563.8.peg.2247

9. Phosphatidylglycerol synthase (n-C14:0) (rxn09109_c), EC 2.7.8.5
   Glycerol-3-phosphate + CDP-1,2-ditetradecanoylglycerol <=> CMP + Phosphatidylglycerophosphate ditetradecanoyl  (cytosol)
   Genes: 272563.8.peg.1394

10. 4-hydroxybutyrate CoA transferase (rxn13713_c)
   Butyryl-CoA + 4-Hydroxybutanoate <=> Butyrate + 4-Hydroxybutyryl-CoA  (cytosol)
   Genes: 272563.8.peg.2456

11. Teichoic acid biosynthesis (teichoicacid_rxn)
   CDPglycerol + N-Acetyl-beta-D-mannosaminyl-1,4-N-acetyl-D- glucosaminyldiphosphoundecaprenol => CMP + Teichoic acid  (cytosol)
   Genes: 272563.8.peg.262

12. Cell wall biosynthesis (cellwall_rxn)
   0.05 Teichoic acid + 1.5 generic peptidoglycan (mass) => Cell Wall polymer  (cytosol)

13. Peptidoglycan synthesis (peptidoglycan_rxn)
   H2O + 4 ATP + Undecaprenyl-diphospho-N-acetylmuramoyl-(N-acetylglucosamine)-L-alanyl-gamma-D-glutamyl-L-lysyl-D-alanyl-D-alanine + Undecaprenyl-diphospho-N-acetylmuramoyl--N-acetylglucosamine-L-ala-D-glu-meso-2-6-diaminopimeloyl-D-ala-D-ala => 4 ADP + 4 Phosphate + 0.5 D-Alanine + Bactoprenyl diphosphate + generic peptidoglycan (mass)  (cytosol)
   Genes: 272563.8.peg.2775

14. Cofactor Pool (cofactor_rxn)
   0.005 ATP + 0.005 NAD + 0.005 NADH + 0.005 NADPH + 0.005 NADP + 0.005 ADP + 0.5 Phosphate + 0.0005 CoA + 0.005 PPi + 0.0005 FAD + 0.005 Acetyl-CoA + 0.005 Mn2+ + 0.005 GDP + 0.005 GTP + 0.005 Ca2+ + 0.005 Cl- + 0.005 BIOT + 0.005 Nicotinamide + 0.005 Co2+ + 0.005 K+ + 0.005 Riboflavin + 0.005 Mg + 0.005 Pyridoxol + 0.005 Thiamin + 0.005 Folate + 0.005 ABEE + 0.005 PAN + 0.005 Na+ + 0.005 Fe2+ => Cofactor Pool  (cytosol)

15. Phospholipase A2 (phosphatidate, n-C14:0) (periplasm) (rxn09145_c), EC 3.1.1.4
   H2O + 1,2-ditetradecanoyl-sn-glycerol 3-phosphate <=> 2 H+ + Myristic acid + 1-tetradecanoyl-sn-glycerol 3-phosphate  (cytosol)

16. Lysophospholipase L1 (2-acylglycerophosphotidate, n-C14:0) (periplasm) (rxn08797_c), EC 3.1.1.5
   H2O + 1-tetradecanoyl-sn-glycerol 3-phosphate <=> H+ + Glycerol-3-phosphate + Myristic acid  (cytosol)

17. Glycerophosphodiester phosphodiesterase (Glycerophosphoglycerol) (rxn08669_c), EC 3.1.4.46
   H2O + Glycerophosphoglycerol <=> H+ + Glycerol-3-phosphate + Glycerol  (cytosol)
   Genes: 272563.8.peg.1473 or 272563.8.peg.1743

18. Lysophospholipase L1 (2-acylglycerophosphotidate, n-C16:0) (periplasm) (rxn08799_c), EC 3.1.1.5
   H2O + 1-hexadecanoyl-sn-glycerol 3-phosphate <=> 2 H+ + Glycerol-3-phosphate + Palmitate  (cytosol)

19. Phospholipase A2 (phosphatidate, n-C16:0) (periplasm) (rxn09147_c), EC 3.1.1.4
   H2O + 1,2-dihexadecanoyl-sn-glycerol 3-phosphate <=> H+ + Palmitate + 1-hexadecanoyl-sn-glycerol 3-phosphate  (cytosol)

20. b-ketoacyl synthetase (n-C14:0) (rxn05744_c)
   12 NADPH + Acetyl-CoA + 17 H+ + 6 Malonyl-CoA <=> 5 H2O + 12 NADP + 7 CoA + 6 CO2 + Myristic acid  (cytosol)

21. Nucleoside triphosphatase (rxn13139_c)
   3 Phosphate + 3 H+ + Guanosine => 3 H2O + GTP  (cytosol)

22. (S)-dihydroorotate:NADP+ oxidoreductase (rxn01359_c), EC 1.3.1.15
   NADP + S-Dihydroorotate <=> NADPH + H+ + Orotate  (cytosol)

23. Aspartate oxidase (rxn05227_c)
   FAD + L-Aspartate <=> FADH2 + Iminoaspartate  (cytosol)

24. 2C-methyl-D-erythritol 2,4 cyclodiphosphate dehydratase (rxn05293_c)
   NADH + H+ + 2-C-methyl-D-erythritol2-4-cyclodiphosphate => H2O + NAD + 1-Hydroxy-2-methyl-2-butenyl 4-diphosphate  (cytosol)

25. UDP-N-acetyl-D-glucosamine pyrophosphohydrolase (periplasm) (rxn09341_c), EC 3.6.1.45
   H2O + UDP-N-acetylglucosamine <=> 2 H+ + UMP + N-Acetyl-D-glucosamine1-phosphate  (cytosol)

26. Nucleoside triphosphatase (rxn13140_c)
   3 H2O + dGTP <=> 3 Phosphate + 3 H+ + Deoxyguanosine  (cytosol)

27. Phosphatidate phosphatase (n-C16:0) (rxn09065_c), EC 3.1.3.4
   H2O + 1,2-dihexadecanoyl-sn-glycerol 3-phosphate <=> Phosphate + H+ + 1,2-Diacyl-sn-glycerol dihexadecanoyl  (cytosol)

28. palmitoyl-UDP-glucosyltransferase (monoglucosyl) (rxn10280_c)
   UDP-glucose + 1,2-Diacyl-sn-glycerol dihexadecanoyl <=> UDP + Monoglucosyl-1,2 dipalmitoylglycerol  (cytosol)
   Genes: 272563.8.peg.2852

29. palmitoyl-UDP-glucosyltransferase (diglucosyl) (rxn10271_c)
   UDP-glucose + Monoglucosyl-1,2 dipalmitoylglycerol <=> UDP + Diglucosyl-1,2 dipalmitoylglycerol  (cytosol)
   Genes: 272563.8.peg.2852

30. b-ketoacyl synthetase (palmitate, n-C16:0) (rxn05291_c)
   14 NADPH + Acetyl-CoA + 20 H+ + 7 Malonyl-CoA => 6 H2O + 14 NADP + 8 CoA + 7 CO2 + Palmitate  (cytosol)

31. Phosphatidate phosphatase (n-C14:0) (rxn09063_c), EC 3.1.3.4
   H2O + 1,2-ditetradecanoyl-sn-glycerol 3-phosphate <=> Phosphate + H+ + 1,2-Diacyl-sn-glycerol ditetradecanoyl  (cytosol)

32. myristoyl-UDP-glucosyltransferase (monoglucosyl) (rxn10281_c)
   UDP-glucose + 1,2-Diacyl-sn-glycerol ditetradecanoyl <=> UDP + Monoglucosyl-1,2 dimyristoylglycerol  (cytosol)
   Genes: 272563.8.peg.2852

33. myristoyl-UDP-glucosyltransferase (diglucosyl) (rxn10272_c)
   UDP-glucose + Monoglucosyl-1,2 dimyristoylglycerol <=> UDP + Diglucosyl-1,2 dimyristoylglycerol  (cytosol)
   Genes: 272563.8.peg.2852

34. Phospholipase A2 (phosphatidylglycerol, n-C18:0) (periplasm) (rxn09163_c), EC 3.1.1.4
   H2O + Phosphatidylglycerol dioctadecanoyl <=> H+ + ocdca + 1-Acyl-sn-glycero-3-phosphoglycerol octadecanoyl  (cytosol)

35. Lysophospholipase L1 (2-acylglycerophosphoglycerol, n-C18:0) (periplasm) (rxn08815_c), EC 3.1.1.5
   H2O + 1-Acyl-sn-glycero-3-phosphoglycerol octadecanoyl <=> H+ + ocdca + Glycerophosphoglycerol  (cytosol)

36. Protein biosynthesis (protein_rxn)
   H2O + 20 ATP + 0.457 L-Lysyl-tRNA + 0.264 L-Alanyl-tRNA + 0.455 L-Leucyl-tRNA + 0.16 L-Arginyl-tRNA + 0.12 Gln-tRNA(Gln) + 0.314 Glycyl-tRNA(Gly) + 0.135 L-Methionyl-tRNA + 0.331 L-Seryl-tRNA(Ser) + 0.328 L-Valyl-tRNA(Val) + 0.137 L-Prolyl-tRNA(Pro) + 0.208 L-Tyrosyl-tRNA(Tyr) + 0.286 L-Aspartyl-tRNA(Asp) + 0.068 L-Histidyl-tRNA(His) + 0.248 L-Threonyl-tRNA(Thr) + 0.062 L-Cysteinyl-tRNA(Cys) + 0.498 L-Isoleucyl-tRNA(Ile) + 0.322 Asn-tRNA(Asn) + 0.219 L-Phenylalanyl-tRNA(Phe) + 0.032 L-Tryptophanyl-tRNA(Trp) + 0.367 Glu-tRNA(Gln) => 20 ADP + 20 Phosphate + Protein biosynthesis  (cytosol)

37. 2-deoxyglucose-6-phosphatase (rxn12188_c), EC 3.1.3.-, 3.1.3.68
   H2O + D-fructose-1-phosphate <=> Phosphate + D-Fructose  (cytosol)

38. Ala-His aminopeptidase (rxn12642_c), EC 3.4.13.18
   H2O + Ala-His => L-Alanine + L-Histidine  (cytosol)
   Genes: 272563.8.peg.106 or 272563.8.peg.1673 or 272563.8.peg.1365 or 272563.8.peg.2464 or 272563.8.peg.2607 or 272563.8.peg.2736

39. Gly-Met aminopeptidase (rxn12635_c), EC 3.4.13.18
   H2O + Gly-Met => Glycine + L-Methionine  (cytosol)
   Genes: 272563.8.peg.106 or 272563.8.peg.1673 or 272563.8.peg.1365 or 272563.8.peg.2464 or 272563.8.peg.2607 or 272563.8.peg.2736

40. Glycine reductase (rxn11676_c), EC 1.21.4.2
   Phosphate + Glycine + H+ + trdrd <=> H2O + NH3 + Acetylphosphate + trdox  (cytosol)
   Genes: 272563.8.peg.2469

41. N-Acetylmannosamine phosphotransferase (rxn01952_c), EC 3.1.3.-
   Phosphate + N-Acetyl-D-mannosamine <=> H2O + N-Acetylmannosamine 6-phosphate  (cytosol)
   KEGG R02706

42. RNA transcription (rna_rxn)
   H2O + 1.389 ATP + 0.141 GTP + 0.237 CTP + 0.5 UTP => 2 ADP + 2 Phosphate + PPi + RNA transcription  (cytosol)

Genes: 272563.8.peg.1473, 272563.8.peg.1743, 272563.8.peg.1101, 272563.8.peg.1394, 272563.8.peg.320, 272563.8.peg.2852, 272563.8.peg.2247, 272563.8.peg.2469, 272563.8.peg.2456, 272563.8.peg.262, 272563.8.peg.2775, 272563.8.peg.106, 272563.8.peg.1673, 272563.8.peg.1365, 272563.8.peg.2464, 272563.8.peg.2607, 272563.8.peg.2736